Fatty acid biosynthesis in Caenorhabditis elegans
Subsystem of mergedModel (LewisLabUCSD/celegans_reconciliation), a genome-scale metabolic model of Caenorhabditis elegans. It holds 3 reactions and 3 genes.

1. Acetyl-CoA:carbon-dioxide ligase (ADP-forming); biotin-carboxyl-carrier-protein:carbon-dioxide ligase (ADP-forming)
   Bicarbonate + ATP + Acetyl-CoA ⇌ Phosphate + H+ + ADP + Malonyl-CoA  (cytosol)
   Genes: T28F3.5 [WBGene00012131] or pod-2 [WBGene00004076]
   Note: GENE_LIST: pod-2; T28F3.5
Equation: [c] : accoa + atp + hco3 = adp + h + malcoa + pi

2. fatty acid synthetase (palmitate, n-C16:0)
   20 H+ + 14 NADPH + Acetyl-CoA + 7 Malonyl-CoA → 7 CO2 + 6 H2O + 8 CoA + 14 NADP+ + Hexadecanoate (n-C16:0)  (cytosol)
   Genes: fasn-1 [WBGene00009342]
   Note: GENE_LIST: fasn-1
Equation: [c] : accoa + (20) h + (7) malcoa + (14) nadph = (7) co2 + (8) coa + (6) h2o + hdca + (14) nadp

3. fatty acid synthetase (n-C14:0)
   17 H+ + 12 NADPH + Acetyl-CoA + 6 Malonyl-CoA → 6 CO2 + 5 H2O + 7 CoA + 12 NADP+ + tetradecanoate (n-C14:0)  (cytosol)
   Genes: fasn-1 [WBGene00009342]
   Note: GENE_LIST: fasn-1
Equation: [c] : accoa + (17) h + (6) malcoa + (12) nadph = (6) co2 + (7) coa + (5) h2o + (12) nadp + ttdca